B_producta (DriesClose/Validation-PaRMMoSaHN): mevalonate pathway I
Organism: an organism or community that the file does not name
5 reactions and 2 genes.

reaction | equation | compartment | EC | gene rule | PMID
Acetyl-CoA:acetyl-CoA C-acetyltransferase | 2 Acetyl-CoA <=> CoA + Acetoacetyl-CoA | cytosol | 2.3.1.16, 2.3.1.9 | OCPOBL_18985 | -
acetyl-CoA:acetoacetyl-CoA C-acetyltransferase (thioester-hydrolysing, carboxymethyl-forming) | H2O + Acetyl-CoA + Acetoacetyl-CoA => H+ + CoA + HMG-CoA | cytosol | 2.3.3.10, 4.1.3.5 | OCPOBL_08945 | -
Isopentenyl-diphosphate delta3-delta2-isomerase | Isopentenyldiphosphate <=> DMAPP | cytosol | 5.3.3.2 | - | -
butanoyl-CoA:acetyl-CoA C-butanoyltransferase | Acetyl-CoA + Butyryl-CoA <=> CoA + 3-Oxohexanoyl-CoA | cytosol | 2.3.1.9, 2.3.1.16 | OCPOBL_18985 | -
Isopentenyl phosphate isomerase | Isopentenyl phosphate <=> DMAP | cytosol | 5.3.3.2 | - | -

Genes: OCPOBL_18985, OCPOBL_08945